Lreu_ca_gp_standardlized (Lactobacillus_reuteri_MM41A_GEM): Citric Acid Cycle
Organism: Limosilactobacillus reuteri
3 reactions and 5 genes.
The model file names no subsystems; reactions are grouped by the subsystem or pathway that their identifiers have in BiGG, VMH, KEGG or MetaCyc, so a group may be only a fragment of its pathway.

- 2-Oxoglutarate + CoA + NAD+ => CO2 + NADH + Succinyl-CoA in the cytosol. 2-Oxogluterate dehydrogenase (EC 1.2.1.52, 1.2.4.2, 1.8.1.4), encoded by G_MBLCLPDI_00191 or G_MBLCLPDI_00716.
- Fumarate + H2O <=> L-Malate in the cytosol. Fumarase (EC 4.2.1.2), encoded by G_MBLCLPDI_01689.
- L-Malate + NAD+ <=> H+ + NADH + Oxaloacetate in the cytosol. Malate dehydrogenase (EC 1.1.1.299, 1.1.1.37), encoded by G_MBLCLPDI_00210 or G_MBLCLPDI_00802.